One subsystem of AGORA2 Streptococcus sanguinis SK1059, a genome-scale metabolic model of Streptococcus sanguinis SK1059, version 2.01: 8 reactions and 9 genes.

1. D-Glutamate hydro-lyase (cyclizing)
   D-Glutamate <=> 5-Oxo-D-proline + H2O  (cytosol)
   Genes: WP_002924223.1 or HMPREF9396_RS01880

2. glutamate racemase, EC 5.1.1.3
   D-Glutamate <=> L-glutamate  (cytosol)
   Genes: 888823.3.46.peg

3. L-Alanine Transaminase, EC 2.6.1.2
   2-Oxoglutarate + L-alanine <=> L-glutamate + Pyruvate  (cytosol)
   Genes: 888823.3.1280.peg

4. ATP:L-glutamate 1-phosphotransferase
   ATP + L-glutamate + H+ <=> ADP + L-Glutamyl 1-phosphate  (cytosol)
   Genes: HMPREF9396_RS10095 or WP_002926909.1

5. Glutamine Synthetase, EC 6.3.1.2
   ATP + L-glutamate + Ammonium => ADP + L-glutamine + H+ + phosphate  (cytosol)
   Genes: 888823.3.2038_18.peg

6. L-Glutamate:NADP+ oxidoreductase (transaminating), EC 1.4.1.13
   2 L-glutamate + NADP+ <=> 2-Oxoglutarate + L-glutamine + H+ + NADPH  (cytosol)
   Genes: HMPREF9396_RS00415 and unknown gene

7. glutamate dehydrogenase (NADP), EC 1.4.1.4
   L-glutamate + H2O + NADP+ <=> 2-Oxoglutarate + H+ + NADPH + Ammonium  (cytosol)
   Genes: 888823.3.1969_8.peg

8. 1-pyrroline-5-carboxylate dehydrogenase, EC 1.5.1.12
   1-Pyrroline-5-carboxylate + 2 H2O + NAD+ => L-glutamate + H+ + NADH  (cytosol)

Subsystem: Glutamate metabolism